# Cardiolipin Biosynthesis CL(20:0/20:0/20:1(11Z)/20:4(5Z,8Z,11Z,14Z)) (SMP0099927, PW100950)

Organism: Drosophila melanogaster
Category: Metabolic

## Summary
Cardiolipin (CL) is an important component of the inner mitochondrial membrane where it constitutes about 20% of the total lipid composition. It is essential for the optimal function of numerous enzymes that are involved in mitochondrial energy metabolism (Wikipedia). Cardiolipin biosynthesis occurs mainly in the mitochondria, but there also exists an alternative synthesis route for CDP-diacylglycerol that takes place in the endoplasmic reticulum. This second route may supplement this pathway. All membrane-localized enzymes are coloured dark green in the image. First, dihydroxyacetone phosphate (or glycerone phosphate) from glycolysis is used by the cytosolic enzyme glycerol-3-phosphate dehydrogenase [NAD(+)] to synthesize sn-glycerol 3-phosphate. Second, the mitochondrial outer membrane enzyme glycerol-3-phosphate acyltransferase esterifies an acyl-group to the sn-1 position of sn-glycerol 3-phosphate to form 1-acyl-sn-glycerol 3-phosphate (lysophosphatidic acid or LPA). Third, the enzyme 1-acyl-sn-glycerol-3-phosphate acyltransferase converts LPA into phosphatidic acid (PA or 1,2-diacyl-sn-glycerol 3-phosphate) by esterifying an acyl-group to the sn-2 position of the glycerol backbone. PA is then transferred to the inner mitochondrial membrane to continue cardiolipin synthesis. Fourth, magnesium-dependent phosphatidate cytidylyltransferase catalyzes the conversion of PA into CDP-diacylglycerol. Fifth, CDP-diacylglycerol--glycerol-3-phosphate 3-phosphatidyltransferase synthesizes phosphatidylglycerophosphate (PGP). Sixth, phosphatidylglycerophosphatase and protein-tyrosine phosphatase dephosphorylates PGP to form phosphatidylglycerol (PG). Last, cardiolipin synthase catalyzes the synthesis of cardiolipin by transferring a phosphatidyl group from a second CDP-diacylglycerol to PG. It requires a divalent metal cation cofactor.

## Steps
1. NADH + Dihydroxyacetone phosphate + Hydrogen Ion => NAD + Glycerol 3-phosphate; enzyme: Glycerol-3-phosphate dehydrogenase [NAD(+)], cytoplasmic (Gpdh)
2. Eicosanoyl-CoA + Glycerol 3-phosphate => Coenzyme A + LPA(20:0/0:0); enzyme: BcDNA.GH07066 (mino)
3. Eicosanoyl-CoA + LPA(20:0/0:0) => Coenzyme A + PA(20:0/20:0); enzyme: 1-acyl-sn-glycerol-3-phosphate acyltransferase (Agpat1)
4. Transport: PA(20:0/20:0) [Mitochondrial Outer Membrane] => PA(20:0/20:0) [Mitochondrial Inner Membrane]
5. Cytidine triphosphate + PA(20:0/20:0) => CDP-DG(20:0/20:0) + Pyrophosphate; enzyme: Phosphatidate cytidylyltransferase (CdsA-RA); EC 2.7.7.41
6. CDP-DG(20:0/20:0) + Glycerol 3-phosphate => Cytidine monophosphate + PGP(20:0/20:0); enzyme: CDP-diacylglycerol--glycerol-3-phosphate 3-phosphatidyltransferase (PL D); EC 2.7.8.5
7. Water + PGP(20:0/20:0) => PG(20:0/20:0) + Phosphate; enzyme: Phosphatidylglycerophosphatase and protein-tyrosine phosphatase 1 (PTPMT1)
8. PG(20:0/20:0) + CDP-DG(20:1(11Z)/20:4(5Z,8Z,11Z,14Z)) => Cytidine monophosphate + CL(20:0/20:0/20:1(11Z)/20:4(5Z,8Z,11Z,14Z)); enzyme: Probable cardiolipin synthase (CMP-forming) (CLS)

## Linked pathways
Glycolysis via Dihydroxyacetone phosphate

## Proteins
Phosphatidate cytidylyltransferase (CdsA-RA, B6IDT4); BcDNA.GH07066 (mino, Q9Y137); 1-acyl-sn-glycerol-3-phosphate acyltransferase (Agpat1, Q9VYJ4); Glycerol-3-phosphate dehydrogenase [NAD(+)], cytoplasmic (Gpdh, Q9VML0); CDP-diacylglycerol--glycerol-3-phosphate 3-phosphatidyltransferase (PL D, Q9VE36); Phosphatidylglycerophosphatase and protein-tyrosine phosphatase 1 (PTPMT1, Q9VCI6); Probable cardiolipin synthase (CMP-forming) (CLS, Q9VBN4)

## Metabolites
CDP-DG(20:0/20:0); CDP-DG(20:1(11Z)/20:4(5Z,8Z,11Z,14Z)); CL(20:0/20:0/20:1(11Z)/20:4(5Z,8Z,11Z,14Z)); Coenzyme A; Cytidine monophosphate; Cytidine triphosphate; Dihydroxyacetone phosphate; Eicosanoyl-CoA; Glycerol 3-phosphate; Hydrogen Ion; LPA(20:0/0:0); NAD; NADH; PA(20:0/20:0); PG(20:0/20:0); PGP(20:0/20:0); Phosphate; Pyrophosphate; Water